A KEGG organism pathway
Organism: Proteus vulgaris (Prokaryotes > Bacteria > Enterobacteria > Proteus)
The steps and any description are KEGG's general ones. This genome's genes are matched to them by orthology.

## Reaction sequence 1
1) Acetyl-[acyl-carrier protein] + Malonyl-[acyl-carrier protein] => Acetoacetyl-[acp]. Acetyl-[acyl-carrier protein] + Malonyl-[acyl-carrier protein] <=> Acetoacetyl-[acp] + CO2 + Acyl-carrier protein (R04355, EC 2.3.1.179, 2.3.1.41). Catalysed by 3-oxoacyl-[acyl-carrier-protein] synthase I: CRN77_09930; 3-oxoacyl-[acyl-carrier-protein] synthase II: fabF (CRN77_14875).
2) Acetoacetyl-[acp] => (3R)-3-Hydroxybutanoyl-[acyl-carrier protein]. (3R)-3-Hydroxybutanoyl-[acyl-carrier protein] + NADP+ <=> Acetoacetyl-[acp] + NADPH + H+ (R04533, EC 1.1.1.100). Catalysed by 3-oxoacyl-[acyl-carrier protein] reductase: CRN77_03685, fabG (CRN77_14885).
3) (3R)-3-Hydroxybutanoyl-[acyl-carrier protein] => But-2-enoyl-[acyl-carrier protein]. (3R)-3-Hydroxybutanoyl-[acyl-carrier protein] <=> But-2-enoyl-[acyl-carrier protein] + H2O (R04428, EC 4.2.1.59). Catalysed by 3-hydroxyacyl-[acyl-carrier protein] dehydratase / trans-2-decenoyl-[acyl-carrier protein] isomerase: CRN77_16105; 3-hydroxyacyl-[acyl-carrier-protein] dehydratase: fabZ (CRN77_07630), CRN77_16740.
4) But-2-enoyl-[acyl-carrier protein] => Butyryl-[acp]. Butyryl-[acp] + NAD+ <=> But-2-enoyl-[acyl-carrier protein] + NADH + H+ (R04429, EC 1.3.1.9). Catalysed by enoyl-[acyl-carrier protein] reductase I: CRN77_13630. Alternatively: Butyryl-[acp] + NADP+ <=> But-2-enoyl-[acyl-carrier protein] + NADPH + H+ (R04430, EC 1.3.1.10). Catalysed by enoyl-[acyl-carrier protein] reductase I: CRN77_13630.
5) Butyryl-[acp] + Malonyl-[acyl-carrier protein] => 3-Oxohexanoyl-[acp]. Butyryl-[acp] + Malonyl-[acyl-carrier protein] <=> 3-Oxohexanoyl-[acp] + CO2 + Acyl-carrier protein (R04952, EC 2.3.1.179, 2.3.1.41). Catalysed by 3-oxoacyl-[acyl-carrier-protein] synthase I: CRN77_09930; 3-oxoacyl-[acyl-carrier-protein] synthase II: fabF.
6) 3-Oxohexanoyl-[acp] => (3R)-3-Hydroxyhexanoyl-[acyl-carrier protein]. (3R)-3-Hydroxyhexanoyl-[acyl-carrier protein] + NADP+ <=> 3-Oxohexanoyl-[acp] + NADPH + H+ (R04953, EC 1.1.1.100). Catalysed by 3-oxoacyl-[acyl-carrier protein] reductase: CRN77_03685, fabG.
7) (3R)-3-Hydroxyhexanoyl-[acyl-carrier protein] => trans-Hex-2-enoyl-[acp]. (3R)-3-Hydroxyhexanoyl-[acyl-carrier protein] <=> trans-Hex-2-enoyl-[acp] + H2O (R04954, EC 4.2.1.59). Catalysed by 3-hydroxyacyl-[acyl-carrier protein] dehydratase / trans-2-decenoyl-[acyl-carrier protein] isomerase: CRN77_16105; 3-hydroxyacyl-[acyl-carrier-protein] dehydratase: fabZ, CRN77_16740.
8) trans-Hex-2-enoyl-[acp] => Hexanoyl-[acp]. Hexanoyl-[acp] + NAD+ <=> trans-Hex-2-enoyl-[acp] + NADH + H+ (R04955, EC 1.3.1.9). Catalysed by enoyl-[acyl-carrier protein] reductase I: CRN77_13630. Alternatively: Hexanoyl-[acp] + NADP+ <=> trans-Hex-2-enoyl-[acp] + NADPH + H+ (R04956, EC 1.3.1.10). Catalysed by enoyl-[acyl-carrier protein] reductase I: CRN77_13630.
9) Hexanoyl-[acp] + Malonyl-[acyl-carrier protein] => 3-Oxooctanoyl-[acp]. Hexanoyl-[acp] + Malonyl-[acyl-carrier protein] <=> 3-Oxooctanoyl-[acp] + CO2 + Acyl-carrier protein (R04957, EC 2.3.1.179, 2.3.1.41). Catalysed by 3-oxoacyl-[acyl-carrier-protein] synthase I: CRN77_09930; 3-oxoacyl-[acyl-carrier-protein] synthase II: fabF.
10) 3-Oxooctanoyl-[acp] => (3R)-3-Hydroxyoctanoyl-[acyl-carrier protein]. (3R)-3-Hydroxyoctanoyl-[acyl-carrier protein] + NADP+ <=> 3-Oxooctanoyl-[acp] + NADPH + H+ (R04536, EC 1.1.1.100). Catalysed by 3-oxoacyl-[acyl-carrier protein] reductase: CRN77_03685, fabG.
11) (3R)-3-Hydroxyoctanoyl-[acyl-carrier protein] => trans-Oct-2-enoyl-[acp]. (3R)-3-Hydroxyoctanoyl-[acyl-carrier protein] <=> trans-Oct-2-enoyl-[acp] + H2O (R04537, EC 4.2.1.59). Catalysed by 3-hydroxyacyl-[acyl-carrier protein] dehydratase / trans-2-decenoyl-[acyl-carrier protein] isomerase: CRN77_16105; 3-hydroxyacyl-[acyl-carrier-protein] dehydratase: fabZ, CRN77_16740.
12) trans-Oct-2-enoyl-[acp] => Octanoyl-[acp]. Octanoyl-[acp] + NAD+ <=> trans-Oct-2-enoyl-[acp] + NADH + H+ (R04958, EC 1.3.1.9). Catalysed by enoyl-[acyl-carrier protein] reductase I: CRN77_13630. Alternatively: Octanoyl-[acp] + NADP+ <=> trans-Oct-2-enoyl-[acp] + NADPH + H+ (R04959, EC 1.3.1.10). Catalysed by enoyl-[acyl-carrier protein] reductase I: CRN77_13630.
13) Octanoyl-[acp] + Malonyl-[acyl-carrier protein] => 3-Oxodecanoyl-[acp]. Octanoyl-[acp] + Malonyl-[acyl-carrier protein] <=> 3-Oxodecanoyl-[acp] + CO2 + Acyl-carrier protein (R04960, EC 2.3.1.179, 2.3.1.41). Catalysed by 3-oxoacyl-[acyl-carrier-protein] synthase I: CRN77_09930; 3-oxoacyl-[acyl-carrier-protein] synthase II: fabF.
14) 3-Oxodecanoyl-[acp] => (3R)-3-Hydroxydecanoyl-[acyl-carrier protein]. (3R)-3-Hydroxydecanoyl-[acyl-carrier protein] + NADP+ <=> 3-Oxodecanoyl-[acp] + NADPH (R04534, EC 1.1.1.100). Catalysed by 3-oxoacyl-[acyl-carrier protein] reductase: CRN77_03685, fabG.
15) (3R)-3-Hydroxydecanoyl-[acyl-carrier protein] => trans-Dec-2-enoyl-[acp]. (3R)-3-Hydroxydecanoyl-[acyl-carrier protein] <=> trans-Dec-2-enoyl-[acp] + H2O (R04535, EC 4.2.1.59). Catalysed by 3-hydroxyacyl-[acyl-carrier protein] dehydratase / trans-2-decenoyl-[acyl-carrier protein] isomerase: CRN77_16105; 3-hydroxyacyl-[acyl-carrier-protein] dehydratase: fabZ, CRN77_16740.
16) trans-Dec-2-enoyl-[acp] => Decanoyl-[acp]. Decanoyl-[acp] + NAD+ <=> trans-Dec-2-enoyl-[acp] + NADH + H+ (R04961, EC 1.3.1.9). Catalysed by enoyl-[acyl-carrier protein] reductase I: CRN77_13630. Alternatively: Decanoyl-[acp] + NADP+ <=> trans-Dec-2-enoyl-[acp] + NADPH + H+ (R04962, EC 1.3.1.10). Catalysed by enoyl-[acyl-carrier protein] reductase I: CRN77_13630.
17) Decanoyl-[acp] + Malonyl-[acyl-carrier protein] => 3-Oxododecanoyl-[acp]. Decanoyl-[acp] + Malonyl-[acyl-carrier protein] <=> 3-Oxododecanoyl-[acp] + CO2 + Acyl-carrier protein (R04963, EC 2.3.1.179, 2.3.1.41). Catalysed by 3-oxoacyl-[acyl-carrier-protein] synthase I: CRN77_09930; 3-oxoacyl-[acyl-carrier-protein] synthase II: fabF.
18) 3-Oxododecanoyl-[acp] => (3R)-3-Hydroxydodecanoyl-[acyl-carrier protein]. (3R)-3-Hydroxydodecanoyl-[acyl-carrier protein] + NADP+ <=> 3-Oxododecanoyl-[acp] + NADPH + H+ (R04964, EC 1.1.1.100). Catalysed by 3-oxoacyl-[acyl-carrier protein] reductase: CRN77_03685, fabG.
19) (3R)-3-Hydroxydodecanoyl-[acyl-carrier protein] => trans-Dodec-2-enoyl-[acp]. (3R)-3-Hydroxydodecanoyl-[acyl-carrier protein] <=> trans-Dodec-2-enoyl-[acp] + H2O (R04965, EC 4.2.1.59). Catalysed by 3-hydroxyacyl-[acyl-carrier protein] dehydratase / trans-2-decenoyl-[acyl-carrier protein] isomerase: CRN77_16105; 3-hydroxyacyl-[acyl-carrier-protein] dehydratase: fabZ, CRN77_16740.
20) trans-Dodec-2-enoyl-[acp] => Dodecanoyl-[acyl-carrier protein]. Dodecanoyl-[acyl-carrier protein] + NAD+ <=> trans-Dodec-2-enoyl-[acp] + NADH + H+ (R04724, EC 1.3.1.9). Catalysed by enoyl-[acyl-carrier protein] reductase I: CRN77_13630. Alternatively: Dodecanoyl-[acyl-carrier protein] + NADP+ <=> trans-Dodec-2-enoyl-[acp] + NADPH + H+ (R04725, EC 1.3.1.10). Catalysed by enoyl-[acyl-carrier protein] reductase I: CRN77_13630.
21) Dodecanoyl-[acyl-carrier protein] + Malonyl-[acyl-carrier protein] => 3-Oxotetradecanoyl-[acp]. Dodecanoyl-[acyl-carrier protein] + Malonyl-[acyl-carrier protein] <=> 3-Oxotetradecanoyl-[acp] + CO2 + Acyl-carrier protein (R04726, EC 2.3.1.179, 2.3.1.41). Catalysed by 3-oxoacyl-[acyl-carrier-protein] synthase I: CRN77_09930; 3-oxoacyl-[acyl-carrier-protein] synthase II: fabF.
22) 3-Oxotetradecanoyl-[acp] => (3R)-3-Hydroxytetradecanoyl-[acyl-carrier protein]. (3R)-3-Hydroxytetradecanoyl-[acyl-carrier protein] + NADP+ <=> 3-Oxotetradecanoyl-[acp] + NADPH + H+ (R04566, EC 1.1.1.100). Catalysed by 3-oxoacyl-[acyl-carrier protein] reductase: CRN77_03685, fabG.
23) (3R)-3-Hydroxytetradecanoyl-[acyl-carrier protein] => trans-Tetradec-2-enoyl-[acp]. (3R)-3-Hydroxytetradecanoyl-[acyl-carrier protein] <=> trans-Tetradec-2-enoyl-[acp] + H2O (R04568, EC 4.2.1.59). Catalysed by 3-hydroxyacyl-[acyl-carrier protein] dehydratase / trans-2-decenoyl-[acyl-carrier protein] isomerase: CRN77_16105; 3-hydroxyacyl-[acyl-carrier-protein] dehydratase: fabZ, CRN77_16740.
24) trans-Tetradec-2-enoyl-[acp] => Tetradecanoyl-[acp]. Tetradecanoyl-[acp] + NAD+ <=> trans-Tetradec-2-enoyl-[acp] + NADH + H+ (R04966, EC 1.3.1.9). Catalysed by enoyl-[acyl-carrier protein] reductase I: CRN77_13630. Alternatively: Tetradecanoyl-[acp] + NADP+ <=> trans-Tetradec-2-enoyl-[acp] + NADPH + H+ (R04967, EC 1.3.1.10). Catalysed by enoyl-[acyl-carrier protein] reductase I: CRN77_13630.
25) Tetradecanoyl-[acp] + Malonyl-[acyl-carrier protein] => 3-Oxohexadecanoyl-[acp]. Tetradecanoyl-[acp] + Malonyl-[acyl-carrier protein] <=> 3-Oxohexadecanoyl-[acp] + CO2 + Acyl-carrier protein (R04968, EC 2.3.1.179, 2.3.1.41). Catalysed by 3-oxoacyl-[acyl-carrier-protein] synthase I: CRN77_09930; 3-oxoacyl-[acyl-carrier-protein] synthase II: fabF.
26) 3-Oxohexadecanoyl-[acp] => (3R)-3-Hydroxypalmitoyl-[acyl-carrier protein]. (3R)-3-Hydroxypalmitoyl-[acyl-carrier protein] + NADP+ <=> 3-Oxohexadecanoyl-[acp] + NADPH + H+ (R04543, EC 1.1.1.100). Catalysed by 3-oxoacyl-[acyl-carrier protein] reductase: CRN77_03685, fabG.
27) (3R)-3-Hydroxypalmitoyl-[acyl-carrier protein] => trans-Hexadec-2-enoyl-[acp]. (3R)-3-Hydroxypalmitoyl-[acyl-carrier protein] <=> trans-Hexadec-2-enoyl-[acp] + H2O (R04544, EC 4.2.1.59). Catalysed by 3-hydroxyacyl-[acyl-carrier protein] dehydratase / trans-2-decenoyl-[acyl-carrier protein] isomerase: CRN77_16105; 3-hydroxyacyl-[acyl-carrier-protein] dehydratase: fabZ, CRN77_16740.
28) trans-Hexadec-2-enoyl-[acp] => Hexadecanoyl-[acp]. Hexadecanoyl-[acp] + NAD+ <=> trans-Hexadec-2-enoyl-[acp] + NADH + H+ (R04969, EC 1.3.1.9). Catalysed by enoyl-[acyl-carrier protein] reductase I: CRN77_13630. Alternatively: Hexadecanoyl-[acp] + NADP+ <=> trans-Hexadec-2-enoyl-[acp] + NADPH + H+ (R04970, EC 1.3.1.10). Catalysed by enoyl-[acyl-carrier protein] reductase I: CRN77_13630.

## Reaction sequence 2 (genes listed for only part of it)
1) Palmitoyl-CoA => trans-Hexadec-2-enoyl-CoA. Palmitoyl-CoA + FAD <=> trans-Hexadec-2-enoyl-CoA + FADH2 (R01279, EC 1.3.99.-). Catalysed by acyl-CoA dehydrogenase: fadE (CRN77_17825).
2) trans-Hexadec-2-enoyl-CoA <=> (S)-3-Hydroxyhexadecanoyl-CoA. (S)-3-Hydroxyhexadecanoyl-CoA <=> trans-Hexadec-2-enoyl-CoA + H2O (R04738, EC 4.2.1.17). Catalysed by 3-hydroxyacyl-CoA dehydrogenase / enoyl-CoA hydratase / 3-hydroxybutyryl-CoA epimerase: CRN77_09875; 3-hydroxyacyl-CoA dehydrogenase / enoyl-CoA hydratase / 3-hydroxybutyryl-CoA epimerase / enoyl-CoA isomerase: CRN77_02060.
3) (S)-3-Hydroxyhexadecanoyl-CoA <=> 3-Oxopalmitoyl-CoA. (S)-3-Hydroxyhexadecanoyl-CoA + NAD+ <=> 3-Oxopalmitoyl-CoA + NADH + H+ (R04737, EC 1.1.1.35). Catalysed by 3-hydroxyacyl-CoA dehydrogenase / enoyl-CoA hydratase / 3-hydroxybutyryl-CoA epimerase: CRN77_09875; 3-hydroxyacyl-CoA dehydrogenase / enoyl-CoA hydratase / 3-hydroxybutyryl-CoA epimerase / enoyl-CoA isomerase: CRN77_02060.
4) 3-Oxopalmitoyl-CoA <=> Tetradecanoyl-CoA + Acetyl-CoA. Tetradecanoyl-CoA + Acetyl-CoA <=> CoA + 3-Oxopalmitoyl-CoA (R03991, EC 2.3.1.16). Catalysed by acetyl-CoA acyltransferase: CRN77_02065, CRN77_09870.
5) Tetradecanoyl-CoA => trans-Tetradec-2-enoyl-CoA. Tetradecanoyl-CoA + FAD <=> trans-Tetradec-2-enoyl-CoA + FADH2 (R03990, EC 1.3.99.-). Catalysed by acyl-CoA dehydrogenase: fadE.
6) trans-Tetradec-2-enoyl-CoA <=> (S)-3-Hydroxytetradecanoyl-CoA. (S)-3-Hydroxytetradecanoyl-CoA <=> trans-Tetradec-2-enoyl-CoA + H2O (R04740, EC 4.2.1.17). Catalysed by 3-hydroxyacyl-CoA dehydrogenase / enoyl-CoA hydratase / 3-hydroxybutyryl-CoA epimerase: CRN77_09875; 3-hydroxyacyl-CoA dehydrogenase / enoyl-CoA hydratase / 3-hydroxybutyryl-CoA epimerase / enoyl-CoA isomerase: CRN77_02060.
7) (S)-3-Hydroxytetradecanoyl-CoA <=> 3-Oxotetradecanoyl-CoA. (S)-3-Hydroxytetradecanoyl-CoA + NAD+ <=> 3-Oxotetradecanoyl-CoA + NADH (R04739, EC 1.1.1.35). Catalysed by 3-hydroxyacyl-CoA dehydrogenase / enoyl-CoA hydratase / 3-hydroxybutyryl-CoA epimerase: CRN77_09875; 3-hydroxyacyl-CoA dehydrogenase / enoyl-CoA hydratase / 3-hydroxybutyryl-CoA epimerase / enoyl-CoA isomerase: CRN77_02060.
8) 3-Oxotetradecanoyl-CoA <=> Lauroyl-CoA + Acetyl-CoA. Lauroyl-CoA + Acetyl-CoA <=> CoA + 3-Oxotetradecanoyl-CoA (R03858, EC 2.3.1.16). Catalysed by acetyl-CoA acyltransferase: CRN77_02065, CRN77_09870.
9) Lauroyl-CoA => 2-trans-Dodecenoyl-CoA. Lauroyl-CoA + FAD <=> 2-trans-Dodecenoyl-CoA + FADH2 (R03857, EC 1.3.99.-). Catalysed by acyl-CoA dehydrogenase: fadE.
10) 2-trans-Dodecenoyl-CoA <=> (S)-3-Hydroxydodecanoyl-CoA. (S)-3-Hydroxydodecanoyl-CoA <=> 2-trans-Dodecenoyl-CoA + H2O (R04170, EC 4.2.1.17). Catalysed by 3-hydroxyacyl-CoA dehydrogenase / enoyl-CoA hydratase / 3-hydroxybutyryl-CoA epimerase: CRN77_09875; 3-hydroxyacyl-CoA dehydrogenase / enoyl-CoA hydratase / 3-hydroxybutyryl-CoA epimerase / enoyl-CoA isomerase: CRN77_02060.
11) (S)-3-Hydroxydodecanoyl-CoA <=> 3-Oxododecanoyl-CoA. (S)-3-Hydroxydodecanoyl-CoA + NAD+ <=> 3-Oxododecanoyl-CoA + NADH + H+ (R04741, EC 1.1.1.35). Catalysed by 3-hydroxyacyl-CoA dehydrogenase / enoyl-CoA hydratase / 3-hydroxybutyryl-CoA epimerase: CRN77_09875; 3-hydroxyacyl-CoA dehydrogenase / enoyl-CoA hydratase / 3-hydroxybutyryl-CoA epimerase / enoyl-CoA isomerase: CRN77_02060.
12) 3-Oxododecanoyl-CoA <=> Decanoyl-CoA + Acetyl-CoA. Decanoyl-CoA + Acetyl-CoA <=> CoA + 3-Oxododecanoyl-CoA (R04742, EC 2.3.1.16). Catalysed by acetyl-CoA acyltransferase: CRN77_02065, CRN77_09870.
13) Decanoyl-CoA => trans-Dec-2-enoyl-CoA. Decanoyl-CoA + FAD <=> trans-Dec-2-enoyl-CoA + FADH2 (R04754, EC 1.3.99.-). Catalysed by acyl-CoA dehydrogenase: fadE.
14) trans-Dec-2-enoyl-CoA <=> (S)-Hydroxydecanoyl-CoA. (S)-Hydroxydecanoyl-CoA <=> trans-Dec-2-enoyl-CoA + H2O (R04744, EC 4.2.1.17). Catalysed by 3-hydroxyacyl-CoA dehydrogenase / enoyl-CoA hydratase / 3-hydroxybutyryl-CoA epimerase: CRN77_09875; 3-hydroxyacyl-CoA dehydrogenase / enoyl-CoA hydratase / 3-hydroxybutyryl-CoA epimerase / enoyl-CoA isomerase: CRN77_02060.
15) (S)-Hydroxydecanoyl-CoA <=> 3-Oxodecanoyl-CoA. Reaction R04743. No gene is listed for this step.
16) 3-Oxodecanoyl-CoA <=> Octanoyl-CoA + Acetyl-CoA. Octanoyl-CoA + Acetyl-CoA <=> CoA + 3-Oxodecanoyl-CoA (R03778, EC 2.3.1.16). Catalysed by acetyl-CoA acyltransferase: CRN77_02065, CRN77_09870.
17) Octanoyl-CoA => trans-Oct-2-enoyl-CoA. Octanoyl-CoA + FAD <=> trans-Oct-2-enoyl-CoA + FADH2 (R03777, EC 1.3.99.-). Catalysed by acyl-CoA dehydrogenase: fadE.
18) trans-Oct-2-enoyl-CoA <=> (S)-3-Hydroxyoctanoyl-CoA. (S)-3-Hydroxyoctanoyl-CoA <=> trans-Oct-2-enoyl-CoA + H2O (R04746, EC 4.2.1.17). Catalysed by 3-hydroxyacyl-CoA dehydrogenase / enoyl-CoA hydratase / 3-hydroxybutyryl-CoA epimerase: CRN77_09875; 3-hydroxyacyl-CoA dehydrogenase / enoyl-CoA hydratase / 3-hydroxybutyryl-CoA epimerase / enoyl-CoA isomerase: CRN77_02060.
19) (S)-3-Hydroxyoctanoyl-CoA <=> 3-Oxooctanoyl-CoA. (S)-3-Hydroxyoctanoyl-CoA + NAD+ <=> 3-Oxooctanoyl-CoA + NADH + H+ (R04745, EC 1.1.1.35). Catalysed by 3-hydroxyacyl-CoA dehydrogenase / enoyl-CoA hydratase / 3-hydroxybutyryl-CoA epimerase: CRN77_09875; 3-hydroxyacyl-CoA dehydrogenase / enoyl-CoA hydratase / 3-hydroxybutyryl-CoA epimerase / enoyl-CoA isomerase: CRN77_02060.
20) 3-Oxooctanoyl-CoA <=> Hexanoyl-CoA + Acetyl-CoA. Hexanoyl-CoA + Acetyl-CoA <=> CoA + 3-Oxooctanoyl-CoA (R04747, EC 2.3.1.16). Catalysed by acetyl-CoA acyltransferase: CRN77_02065, CRN77_09870.
21) Hexanoyl-CoA => trans-Hex-2-enoyl-CoA. Hexanoyl-CoA + FAD <=> trans-Hex-2-enoyl-CoA + FADH2 (R04751, EC 1.3.99.-). Catalysed by acyl-CoA dehydrogenase: fadE.
22) trans-Hex-2-enoyl-CoA <=> (S)-Hydroxyhexanoyl-CoA. (S)-Hydroxyhexanoyl-CoA <=> trans-Hex-2-enoyl-CoA + H2O (R04749, EC 4.2.1.17). Catalysed by 3-hydroxyacyl-CoA dehydrogenase / enoyl-CoA hydratase / 3-hydroxybutyryl-CoA epimerase: CRN77_09875; 3-hydroxyacyl-CoA dehydrogenase / enoyl-CoA hydratase / 3-hydroxybutyryl-CoA epimerase / enoyl-CoA isomerase: CRN77_02060.
23) (S)-Hydroxyhexanoyl-CoA <=> 3-Oxohexanoyl-CoA. (S)-Hydroxyhexanoyl-CoA + NAD+ <=> 3-Oxohexanoyl-CoA + NADH + H+ (R04748, EC 1.1.1.35). Catalysed by 3-hydroxyacyl-CoA dehydrogenase / enoyl-CoA hydratase / 3-hydroxybutyryl-CoA epimerase: CRN77_09875; 3-hydroxyacyl-CoA dehydrogenase / enoyl-CoA hydratase / 3-hydroxybutyryl-CoA epimerase / enoyl-CoA isomerase: CRN77_02060.
24) 3-Oxohexanoyl-CoA <=> Butanoyl-CoA + Acetyl-CoA. Acetyl-CoA + Butanoyl-CoA <=> CoA + 3-Oxohexanoyl-CoA (R01177, EC 2.3.1.16). Catalysed by acetyl-CoA acyltransferase: CRN77_02065, CRN77_09870.
25) Butanoyl-CoA <=> Crotonoyl-CoA. Butanoyl-CoA + FAD <=> FADH2 + Crotonoyl-CoA (R01175, EC 1.3.99.-). Catalysed by acyl-CoA dehydrogenase: fadE.
26) Crotonoyl-CoA <=> (S)-3-Hydroxybutanoyl-CoA. (S)-3-Hydroxybutanoyl-CoA <=> Crotonoyl-CoA + H2O (R03026, EC 4.2.1.17). Catalysed by 3-hydroxyacyl-CoA dehydrogenase / enoyl-CoA hydratase / 3-hydroxybutyryl-CoA epimerase: CRN77_09875; 3-hydroxyacyl-CoA dehydrogenase / enoyl-CoA hydratase / 3-hydroxybutyryl-CoA epimerase / enoyl-CoA isomerase: CRN77_02060.
27) (S)-3-Hydroxybutanoyl-CoA <=> Acetoacetyl-CoA. (S)-3-Hydroxybutanoyl-CoA + NAD+ <=> Acetoacetyl-CoA + NADH + H+ (R01975, EC 1.1.1.35). Catalysed by 3-hydroxyacyl-CoA dehydrogenase / enoyl-CoA hydratase / 3-hydroxybutyryl-CoA epimerase: CRN77_09875; 3-hydroxyacyl-CoA dehydrogenase / enoyl-CoA hydratase / 3-hydroxybutyryl-CoA epimerase / enoyl-CoA isomerase: CRN77_02060.
28) Acetoacetyl-CoA <=> Acetyl-CoA. 2 Acetyl-CoA <=> CoA + Acetoacetyl-CoA (R00238, EC 2.3.1.16). Catalysed by acetyl-CoA acyltransferase: CRN77_02065, CRN77_09870.

## Reaction sequence 3 (genes listed for only part of it)
1) Acetyl-CoA => Malonyl-CoA. ATP + Acetyl-CoA + HCO3- <=> ADP + Orthophosphate + Malonyl-CoA (R00742, EC 6.4.1.2). Catalysed by acetyl-CoA carboxylase, biotin carboxylase subunit: accC (CRN77_01610); acetyl-CoA carboxylase carboxyl transferase subunit alpha: CRN77_07655, CRN77_12905; acetyl-CoA carboxylase carboxyl transferase subunit beta: CRN77_09965; acetyl-CoA carboxylase biotin carboxyl carrier protein: accB (CRN77_01605); acetyl-CoA/propionyl-CoA/long-chain acyl-CoA carboxylase, biotin carboxylase, biotin carboxyl carrier protein: CRN77_01990.
2) Malonyl-CoA => Malonyl-[acyl-carrier protein]. Malonyl-CoA + Acyl-carrier protein <=> CoA + Malonyl-[acyl-carrier protein] (R01626, EC 2.3.1.39). Catalysed by [acyl-carrier-protein] S-malonyltransferase: fabD (CRN77_14890).
3) From the substrate of step 1: Acetyl-CoA => Acetyl-[acyl-carrier protein]. Reaction R01624. No gene is listed for this step.
4) Acetyl-[acyl-carrier protein] + Malonyl-[acyl-carrier protein] => Acetoacetyl-[acp]. Reaction R04355 (CRN77_09930, fabF), as in step 1 of reaction sequence 1.
Alternative to steps 3-4: Acetyl-CoA + Malonyl-[acyl-carrier protein] => Acetoacetyl-[acp]. Acetyl-CoA + Malonyl-[acyl-carrier protein] <=> Acetoacetyl-[acp] + CoA + CO2 (R10707, EC 2.3.1.180). Catalysed by 3-oxoacyl-[acyl-carrier-protein] synthase III: CRN77_14895.

## Further reactions
Hexadecanoic acid => Palmitoyl-CoA. ATP + Hexadecanoic acid + CoA <=> AMP + Palmitoyl-CoA + Diphosphate (R01280, EC 6.2.1.3). Catalysed by long-chain-fatty-acid---CoA ligase: CRN77_08690, CRN77_12310.
Hexadecanoyl-[acp] => 3-Oxostearoyl-[acp]. Hexadecanoyl-[acp] + Malonyl-[acyl-carrier protein] <=> 3-Oxostearoyl-[acp] + Acyl-carrier protein + CO2 (R07762, EC 2.3.1.179, 2.3.1.41). Catalysed by 3-oxoacyl-[acyl-carrier-protein] synthase I: CRN77_09930; 3-oxoacyl-[acyl-carrier-protein] synthase II: fabF.
3-Oxostearoyl-[acp] => (3R)-3-Hydroxyoctadecanoyl-[acyl-carrier protein]. 3-Oxostearoyl-[acp] + NADPH + H+ <=> (3R)-3-Hydroxyoctadecanoyl-[acyl-carrier protein] + NADP+ (R07763, EC 1.1.1.100). Catalysed by 3-oxoacyl-[acyl-carrier protein] reductase: CRN77_03685, fabG.
(3R)-3-Hydroxyoctadecanoyl-[acyl-carrier protein] => (2E)-Octadecenoyl-[acp]. (3R)-3-Hydroxyoctadecanoyl-[acyl-carrier protein] <=> (2E)-Octadecenoyl-[acp] + H2O (R07764, EC 2.3.1.-, 4.2.1.-). Catalysed by 3-hydroxyacyl-[acyl-carrier-protein] dehydratase: fabZ, CRN77_16740.
(2E)-Octadecenoyl-[acp] => Octadecanoyl-[acyl-carrier protein]. (2E)-Octadecenoyl-[acp] + NADH + H+ <=> Octadecanoyl-[acyl-carrier protein] + NAD+ (R07765, EC 1.3.1.9). Catalysed by enoyl-[acyl-carrier protein] reductase I: CRN77_13630.

This pathway is Fatty acid metabolism - Proteus vulgaris.
KEGG pathway pvg01212
Class: Pathway map

## Modules complete in this genome
beta-Oxidation, acyl-CoA synthesis (M00086)
Fatty acid biosynthesis, initiation (M00082)
Fatty acid biosynthesis, elongation (M00083)
beta-Oxidation (M00087)
